A KEGG organism pathway
Organism: Bacillus sp. BH072 (Prokaryotes > Bacteria > Bacilli > Bacillus)
Genes are placed on KEGG's reference pathway by orthology. The organism may not use every step.

Reaction sequence 1
(1) D-Glucose 1-phosphate => dTDP-glucose. dTTP + D-Glucose 1-phosphate <=> Diphosphate + dTDP-glucose (R02328, EC 2.7.7.24). Catalysed by glucose-1-phosphate thymidylyltransferase: OY17_01205.
(2) dTDP-glucose => dTDP-4-oxo-6-deoxy-D-glucose. dTDP-glucose <=> dTDP-4-oxo-6-deoxy-D-glucose + H2O (R06513, EC 4.2.1.46). Catalysed by dTDP-glucose 4,6-dehydratase: OY17_01200.
(3) dTDP-4-oxo-6-deoxy-D-glucose <=> dTDP-4-dehydro-beta-L-rhamnose (R06514, EC 5.1.3.13). Catalysed by dTDP-4-dehydrorhamnose 3,5-epimerase: OY17_01190.
(4) dTDP-4-dehydro-beta-L-rhamnose => dTDP-L-rhamnose. dTDP-L-rhamnose + NADP+ <=> dTDP-4-dehydro-beta-L-rhamnose + NADPH + H+ (R02777, EC 1.1.1.133). Catalysed by dTDP-4-dehydrorhamnose reductase: OY17_01195.

Further reactions
* UDP-glucose => UDP-glucuronate. UDP-glucose + H2O + 2 NAD+ <=> UDP-glucuronate + 2 NADH + 2 H+ (R00286, EC 1.1.1.22). Catalysed by UDPglucose 6-dehydrogenase: OY17_00045, OY17_00395.
* D-Glucose 1-phosphate <=> CDP-glucose. CTP + D-Glucose 1-phosphate <=> Diphosphate + CDP-glucose (R00956, EC 2.7.7.33). Catalysed by glucose-1-phosphate cytidylyltransferase: OY17_06385.
* dTDP-4-amino-4,6-dideoxy-D-galactose => dTDP-4-acetamido-4,6-dideoxy-alpha-D-galactose. Acetyl-CoA + dTDP-4-amino-4,6-dideoxy-D-galactose <=> CoA + dTDP-4-acetamido-4,6-dideoxy-alpha-D-galactose (R10142, EC 2.3.1.210). Catalysed by dTDP-4-amino-4,6-dideoxy-D-galactose acyltransferase: OY17_01225.
* UDP-N-acetyl-alpha-D-glucosamine <=> UDP-N-acetyl-D-mannosamine (R00420, EC 5.1.3.14). Catalysed by UDP-N-acetylglucosamine 2-epimerase (non-hydrolysing): OY17_00085.
* D-Glucose 1-phosphate <=> UDP-glucose. UTP + D-Glucose 1-phosphate <=> Diphosphate + UDP-glucose (R00289, EC 2.7.7.9). Catalysed by UTP--glucose-1-phosphate uridylyltransferase: OY17_00090, OY17_12290.
* N-Acetyl-alpha-D-glucosamine 1-phosphate => UDP-N-acetyl-alpha-D-glucosamine. UTP + N-Acetyl-alpha-D-glucosamine 1-phosphate <=> Diphosphate + UDP-N-acetyl-alpha-D-glucosamine (R00416, EC 2.7.7.23). Catalysed by bifunctional UDP-N-acetylglucosamine pyrophosphorylase / glucosamine-1-phosphate N-acetyltransferase: glmU (OY17_03045).

The pathway described above: O-Antigen nucleotide sugar biosynthesis - Bacillus sp. BH072
KEGG pathway bacb00541
Class: Metabolism > Glycan biosynthesis and metabolism

Modules complete in this genome
* dTDP-L-Rha biosynthesis, Glc-1P => dTDP-L-Rha (M00793)
